Lipopolysaccharide Biosynthesis / Recycling in Anaerotignum lactatifermentans DSM 14214
Subsystem of EMBL GEMs Anaerotignum lactatifermentans DSM 14214, a genome-scale metabolic model of Anaerotignum lactatifermentans DSM 14214. It holds 4 reactions.
The model file names no subsystems; reactions are grouped by the subsystem or pathway that their identifiers have in BiGG, VMH, KEGG or MetaCyc, so a group may be only a fragment of its pathway.

1. Galactosyltransferase LPS O antigen biosynthesis
   Undecaprenyl phosphate + UDPgalactose -> UMP + Undecaprenyl-diphosphate-galactose  (cytosol)

2. Rhamnosyl transferase LPS O antigen biosynthesis
   DTDP-L-rhamnose + Undecaprenyl-diphosphate-galactose -> DTDP + H+ + Undecaprenyl-diphosphate-galactose-rhamnose  (cytosol)

3. Mannosyl transferase LPS O antigen biosynthesis
   GDP-D-mannose + Undecaprenyl-diphosphate-galactose-rhamnose -> GDP + H+ + Undecaprenyl-diphosphate-galactose-rhamnose-mannose  (cytosol)

4. Abequosyl transferase LPS O antigen biosynthesis
   Undecaprenyl-diphosphate-galactose-rhamnose-mannose + CDP-abequose -> CDP + H+ + Undecaprenyl diphosphate galactose-rhamnose-mannose-abequose  (cytosol)